One subsystem of 2702.103 (emmamglass/Gardnerella_Pangenome), a genome-scale metabolic model of Gardnerella vaginalis: 4 reactions and 4 genes.
The model file names no subsystems; reactions are grouped by the subsystem or pathway that their identifiers have in BiGG, VMH, KEGG or MetaCyc, so a group may be only a fragment of its pathway.
Gene identifiers with a prefix, such as gvg:HMPREF0421_20633, appear to be sequence matches in KEGG and can belong to other species.

reaction | equation | compartment | EC | gene rule | PMID
Pyruvate Formate Lyase | Pyruvate + CoA <=> Acetyl-CoA + Formate | cytosol | 2.3.1.54 | gvg:HMPREF0421_20633 | -
NTP:pyruvate O2-phosphotransferase | NTP + Pyruvate <=> NDP + Phosphoenolpyruvate + H+ | cytosol | 2.7.1.40 | gvh:HMPREF9231_0596 | -
Phosphoenolpyruvate Carboxylase | H2O + CO2 + Phosphoenolpyruvate <=> Oxaloacetate + Phosphate + H+ | cytosol | 4.1.1.31 | gvg:HMPREF0421_20155 | -
Glyoxalase Ii | (R)-S-Lactoylglutathione + H2O <=> D-Lactate + GSH + H+ | cytosol | 3.1.2.6 | hde:HDEF_2129 | -

Genes: gvg:HMPREF0421_20633, gvg:HMPREF0421_20155, gvh:HMPREF9231_0596, hde:HDEF_2129

Subsystem: Pyruvate metabolism